modelSCE_Hemoglobin (edkerk/pcSecYeastSpecies): Reactions with no subsystem (part 60 of 121)
Organism: Saccharomyces cerevisiae S288C
21256 reactions and 874 genes.

12644. MLCL (1-16:0, 2-16:1, 4-16:1):PC (1-16:0, 2-16:1) acyltransferase, mitochondrial membrane
   cardiolipin (1-16:0, 2-16:1, 3-16:1, 4-16:1) + 1-acylglycerophosphocholine (16:0) -> monolysocardiolipin (1-16:0, 2-16:1, 4-16:1) + phosphatidylcholine (1-16:0, 2-16:1)  (mitochondrial membrane)
   Genes: TAZ1 [YPR140W]

12645. MLCL (1-16:0, 2-16:1, 4-16:1):PC (1-16:1, 2-16:1) acyltransferase, mitochondrial membrane
   monolysocardiolipin (1-16:0, 2-16:1, 4-16:1) + phosphatidylcholine (1-16:1, 2-16:1) -> cardiolipin (1-16:0, 2-16:1, 3-16:1, 4-16:1) + 1-acylglycerophosphocholine (16:1)  (mitochondrial membrane)
   Genes: TAZ1 [YPR140W]

12646. MLCL (1-16:0, 2-16:1, 4-16:1):PC (1-16:1, 2-16:1) acyltransferase, mitochondrial membrane
   cardiolipin (1-16:0, 2-16:1, 3-16:1, 4-16:1) + 1-acylglycerophosphocholine (16:1) -> monolysocardiolipin (1-16:0, 2-16:1, 4-16:1) + phosphatidylcholine (1-16:1, 2-16:1)  (mitochondrial membrane)
   Genes: TAZ1 [YPR140W]

12647. MLCL (1-16:0, 2-16:1, 4-16:1):PC (1-18:0, 2-16:1) acyltransferase, mitochondrial membrane
   monolysocardiolipin (1-16:0, 2-16:1, 4-16:1) + phosphatidylcholine (1-18:0, 2-16:1) -> cardiolipin (1-16:0, 2-16:1, 3-16:1, 4-16:1) + 1-acylglycerophosphocholine (18:0)  (mitochondrial membrane)
   Genes: TAZ1 [YPR140W]

12648. MLCL (1-16:0, 2-16:1, 4-16:1):PC (1-18:0, 2-16:1) acyltransferase, mitochondrial membrane
   cardiolipin (1-16:0, 2-16:1, 3-16:1, 4-16:1) + 1-acylglycerophosphocholine (18:0) -> monolysocardiolipin (1-16:0, 2-16:1, 4-16:1) + phosphatidylcholine (1-18:0, 2-16:1)  (mitochondrial membrane)
   Genes: TAZ1 [YPR140W]

12649. MLCL (1-16:0, 2-16:1, 4-16:1):PC (1-18:1, 2-16:1) acyltransferase, mitochondrial membrane
   monolysocardiolipin (1-16:0, 2-16:1, 4-16:1) + phosphatidylcholine (1-18:1, 2-16:1) -> cardiolipin (1-16:0, 2-16:1, 3-16:1, 4-16:1) + 1-acylglycerophosphocholine (18:1)  (mitochondrial membrane)
   Genes: TAZ1 [YPR140W]

12650. MLCL (1-16:0, 2-16:1, 4-16:1):PC (1-18:1, 2-16:1) acyltransferase, mitochondrial membrane
   cardiolipin (1-16:0, 2-16:1, 3-16:1, 4-16:1) + 1-acylglycerophosphocholine (18:1) -> monolysocardiolipin (1-16:0, 2-16:1, 4-16:1) + phosphatidylcholine (1-18:1, 2-16:1)  (mitochondrial membrane)
   Genes: TAZ1 [YPR140W]

12651. MLCL (1-16:0, 2-16:1, 4-16:1):PC (1-16:0, 2-18:1) acyltransferase, mitochondrial membrane
   monolysocardiolipin (1-16:0, 2-16:1, 4-16:1) + phosphatidylcholine (1-16:0, 2-18:1) -> cardiolipin (1-16:0, 2-16:1, 3-18:1, 4-16:1) + 1-acylglycerophosphocholine (16:0)  (mitochondrial membrane)
   Genes: TAZ1 [YPR140W]

12652. MLCL (1-16:0, 2-16:1, 4-16:1):PC (1-16:1, 2-18:1) acyltransferase, mitochondrial membrane
   cardiolipin (1-16:0, 2-16:1, 3-18:1, 4-16:1) + 1-acylglycerophosphocholine (16:1) -> monolysocardiolipin (1-16:0, 2-16:1, 4-16:1) + phosphatidylcholine (1-16:1, 2-18:1)  (mitochondrial membrane)
   Genes: TAZ1 [YPR140W]

12653. MLCL (1-16:0, 2-16:1, 4-16:1):PC (1-16:1, 2-18:1) acyltransferase, mitochondrial membrane
   monolysocardiolipin (1-16:0, 2-16:1, 4-16:1) + phosphatidylcholine (1-16:1, 2-18:1) -> cardiolipin (1-16:0, 2-16:1, 3-18:1, 4-16:1) + 1-acylglycerophosphocholine (16:1)  (mitochondrial membrane)
   Genes: TAZ1 [YPR140W]

12654. MLCL (1-16:0, 2-16:1, 4-16:1):PC (1-18:0, 2-18:1) acyltransferase, mitochondrial membrane
   cardiolipin (1-16:0, 2-16:1, 3-18:1, 4-16:1) + 1-acylglycerophosphocholine (18:0) -> monolysocardiolipin (1-16:0, 2-16:1, 4-16:1) + phosphatidylcholine (1-18:0, 2-18:1)  (mitochondrial membrane)
   Genes: TAZ1 [YPR140W]

12655. MLCL (1-16:0, 2-16:1, 4-16:1):PC (1-18:1, 2-18:1) acyltransferase, mitochondrial membrane
   monolysocardiolipin (1-16:0, 2-16:1, 4-16:1) + phosphatidylcholine (1-18:1, 2-18:1) -> cardiolipin (1-16:0, 2-16:1, 3-18:1, 4-16:1) + 1-acylglycerophosphocholine (18:1)  (mitochondrial membrane)
   Genes: TAZ1 [YPR140W]

12656. MLCL (1-16:0, 2-16:1, 4-16:1):PC (1-18:1, 2-18:1) acyltransferase, mitochondrial membrane
   cardiolipin (1-16:0, 2-16:1, 3-18:1, 4-16:1) + 1-acylglycerophosphocholine (18:1) -> monolysocardiolipin (1-16:0, 2-16:1, 4-16:1) + phosphatidylcholine (1-18:1, 2-18:1)  (mitochondrial membrane)
   Genes: TAZ1 [YPR140W]

12657. MLCL (2-18:1, 3-16:0, 4-18:1):PC (1-18:1, 2-18:1) acyltransferase, mitochondrial membrane
   monolysocardiolipin (2-18:1, 3-16:0, 4-18:1) + phosphatidylcholine (1-18:1, 2-18:1) -> 1-acylglycerophosphocholine (18:1) + cardiolipin (1-18:1, 2-18:1, 3-16:0, 4-18:1)  (mitochondrial membrane)
   Genes: TAZ1 [YPR140W]

12658. MLCL (2-18:1, 3-18:1, 4-16:1):PC (1-18:1, 2-18:1) acyltransferase, mitochondrial membrane
   1-acylglycerophosphocholine (18:1) + cardiolipin (1-18:1, 2-18:1, 3-18:1, 4-16:1) -> monolysocardiolipin (2-18:1, 3-18:1, 4-16:1) + phosphatidylcholine (1-18:1, 2-18:1)  (mitochondrial membrane)
   Genes: TAZ1 [YPR140W]

12659. MLCL (2-18:1, 3-16:1, 4-18:1):PC (1-18:1, 2-18:1) acyltransferase, mitochondrial membrane
   monolysocardiolipin (2-18:1, 3-16:1, 4-18:1) + phosphatidylcholine (1-18:1, 2-18:1) -> 1-acylglycerophosphocholine (18:1) + cardiolipin (1-18:1, 2-18:1, 3-16:1, 4-18:1)  (mitochondrial membrane)
   Genes: TAZ1 [YPR140W]

12660. MLCL (2-18:1, 3-16:0, 4-18:1):PC (1-18:1, 2-18:1) acyltransferase, mitochondrial membrane
   1-acylglycerophosphocholine (18:1) + cardiolipin (1-18:1, 2-18:1, 3-16:0, 4-18:1) -> monolysocardiolipin (2-18:1, 3-16:0, 4-18:1) + phosphatidylcholine (1-18:1, 2-18:1)  (mitochondrial membrane)
   Genes: TAZ1 [YPR140W]

12661. MLCL (1-16:0, 2-16:1, 4-18:1):PC (1-18:1, 2-18:1) acyltransferase, mitochondrial membrane
   monolysocardiolipin (1-16:0, 2-16:1, 4-18:1) + phosphatidylcholine (1-18:1, 2-18:1) -> 1-acylglycerophosphocholine (18:1) + cardiolipin (1-16:0, 2-16:1, 3-18:1, 4-18:1)  (mitochondrial membrane)
   Genes: TAZ1 [YPR140W]

12662. MLCL (2-18:1, 3-16:1, 4-18:1):PC (1-18:1, 2-18:1) acyltransferase, mitochondrial membrane
   1-acylglycerophosphocholine (18:1) + cardiolipin (1-18:1, 2-18:1, 3-16:1, 4-18:1) -> monolysocardiolipin (2-18:1, 3-16:1, 4-18:1) + phosphatidylcholine (1-18:1, 2-18:1)  (mitochondrial membrane)
   Genes: TAZ1 [YPR140W]

12663. MLCL (2-18:1, 3-16:1, 4-18:1):PC (1-16:0, 2-18:1) acyltransferase, mitochondrial membrane
   monolysocardiolipin (2-18:1, 3-16:1, 4-18:1) + phosphatidylcholine (1-16:0, 2-18:1) -> 1-acylglycerophosphocholine (16:0) + cardiolipin (1-18:1, 2-18:1, 3-16:1, 4-18:1)  (mitochondrial membrane)
   Genes: TAZ1 [YPR140W]

12664. MLCL (2-18:1, 3-16:1, 4-18:1):PC (1-16:0, 2-18:1) acyltransferase, mitochondrial membrane
   1-acylglycerophosphocholine (16:0) + cardiolipin (1-18:1, 2-18:1, 3-16:1, 4-18:1) -> monolysocardiolipin (2-18:1, 3-16:1, 4-18:1) + phosphatidylcholine (1-16:0, 2-18:1)  (mitochondrial membrane)
   Genes: TAZ1 [YPR140W]

12665. MLCL (2-18:1, 3-16:1, 4-18:1):PC (1-16:1, 2-18:1) acyltransferase, mitochondrial membrane
   monolysocardiolipin (2-18:1, 3-16:1, 4-18:1) + phosphatidylcholine (1-16:1, 2-18:1) -> 1-acylglycerophosphocholine (16:1) + cardiolipin (1-18:1, 2-18:1, 3-16:1, 4-18:1)  (mitochondrial membrane)
   Genes: TAZ1 [YPR140W]

12666. MLCL (2-18:1, 3-16:1, 4-18:1):PC (1-16:1, 2-18:1) acyltransferase, mitochondrial membrane
   1-acylglycerophosphocholine (16:1) + cardiolipin (1-18:1, 2-18:1, 3-16:1, 4-18:1) -> monolysocardiolipin (2-18:1, 3-16:1, 4-18:1) + phosphatidylcholine (1-16:1, 2-18:1)  (mitochondrial membrane)
   Genes: TAZ1 [YPR140W]

12667. MLCL (1-16:0, 2-16:1, 4-18:1):PC (1-16:1, 2-18:1) acyltransferase, mitochondrial membrane
   monolysocardiolipin (1-16:0, 2-16:1, 4-18:1) + phosphatidylcholine (1-16:1, 2-18:1) -> 1-acylglycerophosphocholine (16:1) + cardiolipin (1-16:0, 2-16:1, 3-18:1, 4-18:1)  (mitochondrial membrane)
   Genes: TAZ1 [YPR140W]

12668. MLCL (1-16:0, 2-16:1, 4-18:1):PC (1-16:1, 2-16:1) acyltransferase, mitochondrial membrane
   cardiolipin (1-16:0, 2-16:1, 3-16:1, 4-18:1) + 1-acylglycerophosphocholine (16:1) -> monolysocardiolipin (1-16:0, 2-16:1, 4-18:1) + phosphatidylcholine (1-16:1, 2-16:1)  (mitochondrial membrane)
   Genes: TAZ1 [YPR140W]

12669. MLCL (1-16:0, 2-16:1, 4-18:1):PC (1-16:0, 2-16:1) acyltransferase, mitochondrial membrane
   monolysocardiolipin (1-16:0, 2-16:1, 4-18:1) + phosphatidylcholine (1-16:0, 2-16:1) -> cardiolipin (1-16:0, 2-16:1, 3-16:1, 4-18:1) + 1-acylglycerophosphocholine (16:0)  (mitochondrial membrane)
   Genes: TAZ1 [YPR140W]

12670. MLCL (1-16:0, 2-16:1, 4-18:1):PC (1-16:0, 2-16:1) acyltransferase, mitochondrial membrane
   cardiolipin (1-16:0, 2-16:1, 3-16:1, 4-18:1) + 1-acylglycerophosphocholine (16:0) -> monolysocardiolipin (1-16:0, 2-16:1, 4-18:1) + phosphatidylcholine (1-16:0, 2-16:1)  (mitochondrial membrane)
   Genes: TAZ1 [YPR140W]

12671. MLCL (1-16:0, 2-16:1, 4-18:1):PC (1-16:1, 2-16:1) acyltransferase, mitochondrial membrane
   monolysocardiolipin (1-16:0, 2-16:1, 4-18:1) + phosphatidylcholine (1-16:1, 2-16:1) -> cardiolipin (1-16:0, 2-16:1, 3-16:1, 4-18:1) + 1-acylglycerophosphocholine (16:1)  (mitochondrial membrane)
   Genes: TAZ1 [YPR140W]

12672. MLCL (1-16:0, 2-16:1, 4-18:1):PC (1-18:0, 2-16:1) acyltransferase, mitochondrial membrane
   cardiolipin (1-16:0, 2-16:1, 3-16:1, 4-18:1) + 1-acylglycerophosphocholine (18:0) -> monolysocardiolipin (1-16:0, 2-16:1, 4-18:1) + phosphatidylcholine (1-18:0, 2-16:1)  (mitochondrial membrane)
   Genes: TAZ1 [YPR140W]

12673. MLCL (1-16:0, 2-16:1, 4-18:1):PC (1-18:0, 2-16:1) acyltransferase, mitochondrial membrane
   monolysocardiolipin (1-16:0, 2-16:1, 4-18:1) + phosphatidylcholine (1-18:0, 2-16:1) -> cardiolipin (1-16:0, 2-16:1, 3-16:1, 4-18:1) + 1-acylglycerophosphocholine (18:0)  (mitochondrial membrane)
   Genes: TAZ1 [YPR140W]

12674. MLCL (1-16:0, 2-16:1, 4-18:1):PC (1-18:1, 2-16:1) acyltransferase, mitochondrial membrane
   cardiolipin (1-16:0, 2-16:1, 3-16:1, 4-18:1) + 1-acylglycerophosphocholine (18:1) -> monolysocardiolipin (1-16:0, 2-16:1, 4-18:1) + phosphatidylcholine (1-18:1, 2-16:1)  (mitochondrial membrane)
   Genes: TAZ1 [YPR140W]

12675. MLCL (1-16:0, 2-16:1, 4-18:1):PC (1-18:1, 2-16:1) acyltransferase, mitochondrial membrane
   monolysocardiolipin (1-16:0, 2-16:1, 4-18:1) + phosphatidylcholine (1-18:1, 2-16:1) -> cardiolipin (1-16:0, 2-16:1, 3-16:1, 4-18:1) + 1-acylglycerophosphocholine (18:1)  (mitochondrial membrane)
   Genes: TAZ1 [YPR140W]

12676. MLCL (1-16:0, 2-16:1, 4-18:1):PC (1-18:1, 2-18:1) acyltransferase, mitochondrial membrane
   1-acylglycerophosphocholine (18:1) + cardiolipin (1-16:0, 2-16:1, 3-18:1, 4-18:1) -> monolysocardiolipin (1-16:0, 2-16:1, 4-18:1) + phosphatidylcholine (1-18:1, 2-18:1)  (mitochondrial membrane)
   Genes: TAZ1 [YPR140W]

12677. MLCL (1-16:0, 2-16:1, 4-18:1):PC (1-16:0, 2-18:1) acyltransferase, mitochondrial membrane
   monolysocardiolipin (1-16:0, 2-16:1, 4-18:1) + phosphatidylcholine (1-16:0, 2-18:1) -> 1-acylglycerophosphocholine (16:0) + cardiolipin (1-16:0, 2-16:1, 3-18:1, 4-18:1)  (mitochondrial membrane)
   Genes: TAZ1 [YPR140W]

12678. MLCL (1-16:0, 2-16:1, 4-18:1):PC (1-16:0, 2-18:1) acyltransferase, mitochondrial membrane
   1-acylglycerophosphocholine (16:0) + cardiolipin (1-16:0, 2-16:1, 3-18:1, 4-18:1) -> monolysocardiolipin (1-16:0, 2-16:1, 4-18:1) + phosphatidylcholine (1-16:0, 2-18:1)  (mitochondrial membrane)
   Genes: TAZ1 [YPR140W]

12679. MLCL (1-16:0, 2-16:1, 4-18:1):PC (1-18:0, 2-18:1) acyltransferase, mitochondrial membrane
   monolysocardiolipin (1-16:0, 2-16:1, 4-18:1) + phosphatidylcholine (1-18:0, 2-18:1) -> 1-acylglycerophosphocholine (18:0) + cardiolipin (1-16:0, 2-16:1, 3-18:1, 4-18:1)  (mitochondrial membrane)
   Genes: TAZ1 [YPR140W]

12680. MLCL (2-18:1, 3-16:0, 4-18:1):PC (1-18:0, 2-18:1) acyltransferase, mitochondrial membrane
   1-acylglycerophosphocholine (18:0) + cardiolipin (1-18:1, 2-18:1, 3-16:0, 4-18:1) -> monolysocardiolipin (2-18:1, 3-16:0, 4-18:1) + phosphatidylcholine (1-18:0, 2-18:1)  (mitochondrial membrane)
   Genes: TAZ1 [YPR140W]

12681. MLCL (1-16:1, 2-16:1, 4-18:1):PC (1-18:0, 2-18:1) acyltransferase, mitochondrial membrane
   monolysocardiolipin (1-16:1, 2-16:1, 4-18:1) + phosphatidylcholine (1-18:0, 2-18:1) -> 1-acylglycerophosphocholine (18:0) + cardiolipin (1-16:1, 2-16:1, 3-18:1, 4-18:1)  (mitochondrial membrane)
   Genes: TAZ1 [YPR140W]

12682. MLCL (2-18:1, 3-16:1, 4-18:1):PC (1-18:0, 2-18:1) acyltransferase, mitochondrial membrane
   1-acylglycerophosphocholine (18:0) + cardiolipin (1-18:1, 2-18:1, 3-16:1, 4-18:1) -> monolysocardiolipin (2-18:1, 3-16:1, 4-18:1) + phosphatidylcholine (1-18:0, 2-18:1)  (mitochondrial membrane)
   Genes: TAZ1 [YPR140W]

12683. MLCL (1-18:0, 2-16:1, 4-16:1):PC (1-18:0, 2-18:1) acyltransferase, mitochondrial membrane
   monolysocardiolipin (1-18:0, 2-16:1, 4-16:1) + phosphatidylcholine (1-18:0, 2-18:1) -> cardiolipin (1-18:0, 2-16:1, 3-18:1, 4-16:1) + 1-acylglycerophosphocholine (18:0)  (mitochondrial membrane)
   Genes: TAZ1 [YPR140W]

12684. CL (1-18:0, 2-16:1, 3-18:1, 4-16:1) phospholipase (1-position), mitochondrial membrane
   H2O + cardiolipin (1-18:0, 2-16:1, 3-18:1, 4-16:1) -> H+ + monolysocardiolipin (2-16:1, 3-18:1, 4-16:1) + stearate  (mitochondrial membrane)
   Genes: CLD1 [YGR110W]

12685. MLCL (1-18:0, 2-16:1, 4-16:1):PC (1-16:0, 2-18:1) acyltransferase, mitochondrial membrane
   cardiolipin (1-18:0, 2-16:1, 3-18:1, 4-16:1) + 1-acylglycerophosphocholine (16:0) -> monolysocardiolipin (1-18:0, 2-16:1, 4-16:1) + phosphatidylcholine (1-16:0, 2-18:1)  (mitochondrial membrane)
   Genes: TAZ1 [YPR140W]

12686. MLCL (1-18:0, 2-16:1, 4-16:1):PC (1-16:0, 2-16:1) acyltransferase, mitochondrial membrane
   monolysocardiolipin (1-18:0, 2-16:1, 4-16:1) + phosphatidylcholine (1-16:0, 2-16:1) -> cardiolipin (1-18:0, 2-16:1, 3-16:1, 4-16:1) + 1-acylglycerophosphocholine (16:0)  (mitochondrial membrane)
   Genes: TAZ1 [YPR140W]

12687. CL (1-18:0, 2-16:1, 3-16:1, 4-16:1) phospholipase (1-position), mitochondrial membrane
   H2O + cardiolipin (1-18:0, 2-16:1, 3-16:1, 4-16:1) -> H+ + monolysocardiolipin (2-16:1, 3-16:1, 4-16:1) + stearate  (mitochondrial membrane)
   Genes: CLD1 [YGR110W]

12688. MLCL (1-18:0, 2-16:1, 4-16:1):PC (1-16:0, 2-16:1) acyltransferase, mitochondrial membrane
   cardiolipin (1-18:0, 2-16:1, 3-16:1, 4-16:1) + 1-acylglycerophosphocholine (16:0) -> monolysocardiolipin (1-18:0, 2-16:1, 4-16:1) + phosphatidylcholine (1-16:0, 2-16:1)  (mitochondrial membrane)
   Genes: TAZ1 [YPR140W]

12689. MLCL (1-18:0, 2-16:1, 4-16:1):PC (1-16:1, 2-16:1) acyltransferase, mitochondrial membrane
   monolysocardiolipin (1-18:0, 2-16:1, 4-16:1) + phosphatidylcholine (1-16:1, 2-16:1) -> cardiolipin (1-18:0, 2-16:1, 3-16:1, 4-16:1) + 1-acylglycerophosphocholine (16:1)  (mitochondrial membrane)
   Genes: TAZ1 [YPR140W]

12690. MLCL (1-18:0, 2-16:1, 4-16:1):PC (1-16:1, 2-16:1) acyltransferase, mitochondrial membrane
   cardiolipin (1-18:0, 2-16:1, 3-16:1, 4-16:1) + 1-acylglycerophosphocholine (16:1) -> monolysocardiolipin (1-18:0, 2-16:1, 4-16:1) + phosphatidylcholine (1-16:1, 2-16:1)  (mitochondrial membrane)
   Genes: TAZ1 [YPR140W]

12691. MLCL (1-18:0, 2-16:1, 4-16:1):PC (1-18:0, 2-16:1) acyltransferase, mitochondrial membrane
   monolysocardiolipin (1-18:0, 2-16:1, 4-16:1) + phosphatidylcholine (1-18:0, 2-16:1) -> cardiolipin (1-18:0, 2-16:1, 3-16:1, 4-16:1) + 1-acylglycerophosphocholine (18:0)  (mitochondrial membrane)
   Genes: TAZ1 [YPR140W]

12692. MLCL (1-18:0, 2-16:1, 4-16:1):PC (1-18:0, 2-16:1) acyltransferase, mitochondrial membrane
   cardiolipin (1-18:0, 2-16:1, 3-16:1, 4-16:1) + 1-acylglycerophosphocholine (18:0) -> monolysocardiolipin (1-18:0, 2-16:1, 4-16:1) + phosphatidylcholine (1-18:0, 2-16:1)  (mitochondrial membrane)
   Genes: TAZ1 [YPR140W]

12693. MLCL (1-18:0, 2-16:1, 4-16:1):PC (1-18:1, 2-16:1) acyltransferase, mitochondrial membrane
   monolysocardiolipin (1-18:0, 2-16:1, 4-16:1) + phosphatidylcholine (1-18:1, 2-16:1) -> cardiolipin (1-18:0, 2-16:1, 3-16:1, 4-16:1) + 1-acylglycerophosphocholine (18:1)  (mitochondrial membrane)
   Genes: TAZ1 [YPR140W]

12694. MLCL (1-18:0, 2-16:1, 4-16:1):PC (1-18:1, 2-16:1) acyltransferase, mitochondrial membrane
   cardiolipin (1-18:0, 2-16:1, 3-16:1, 4-16:1) + 1-acylglycerophosphocholine (18:1) -> monolysocardiolipin (1-18:0, 2-16:1, 4-16:1) + phosphatidylcholine (1-18:1, 2-16:1)  (mitochondrial membrane)
   Genes: TAZ1 [YPR140W]

12695. MLCL (1-18:0, 2-16:1, 4-16:1):PC (1-16:0, 2-18:1) acyltransferase, mitochondrial membrane
   monolysocardiolipin (1-18:0, 2-16:1, 4-16:1) + phosphatidylcholine (1-16:0, 2-18:1) -> cardiolipin (1-18:0, 2-16:1, 3-18:1, 4-16:1) + 1-acylglycerophosphocholine (16:0)  (mitochondrial membrane)
   Genes: TAZ1 [YPR140W]

12696. MLCL (1-18:0, 2-16:1, 4-16:1):PC (1-16:1, 2-18:1) acyltransferase, mitochondrial membrane
   cardiolipin (1-18:0, 2-16:1, 3-18:1, 4-16:1) + 1-acylglycerophosphocholine (16:1) -> monolysocardiolipin (1-18:0, 2-16:1, 4-16:1) + phosphatidylcholine (1-16:1, 2-18:1)  (mitochondrial membrane)
   Genes: TAZ1 [YPR140W]

12697. MLCL (1-18:0, 2-16:1, 4-16:1):PC (1-16:1, 2-18:1) acyltransferase, mitochondrial membrane
   monolysocardiolipin (1-18:0, 2-16:1, 4-16:1) + phosphatidylcholine (1-16:1, 2-18:1) -> cardiolipin (1-18:0, 2-16:1, 3-18:1, 4-16:1) + 1-acylglycerophosphocholine (16:1)  (mitochondrial membrane)
   Genes: TAZ1 [YPR140W]

12698. MLCL (1-18:0, 2-16:1, 4-16:1):PC (1-18:0, 2-18:1) acyltransferase, mitochondrial membrane
   cardiolipin (1-18:0, 2-16:1, 3-18:1, 4-16:1) + 1-acylglycerophosphocholine (18:0) -> monolysocardiolipin (1-18:0, 2-16:1, 4-16:1) + phosphatidylcholine (1-18:0, 2-18:1)  (mitochondrial membrane)
   Genes: TAZ1 [YPR140W]

12699. MLCL (1-18:0, 2-16:1, 4-16:1):PC (1-18:1, 2-18:1) acyltransferase, mitochondrial membrane
   monolysocardiolipin (1-18:0, 2-16:1, 4-16:1) + phosphatidylcholine (1-18:1, 2-18:1) -> cardiolipin (1-18:0, 2-16:1, 3-18:1, 4-16:1) + 1-acylglycerophosphocholine (18:1)  (mitochondrial membrane)
   Genes: TAZ1 [YPR140W]

12700. MLCL (1-18:0, 2-16:1, 4-16:1):PC (1-18:1, 2-18:1) acyltransferase, mitochondrial membrane
   cardiolipin (1-18:0, 2-16:1, 3-18:1, 4-16:1) + 1-acylglycerophosphocholine (18:1) -> monolysocardiolipin (1-18:0, 2-16:1, 4-16:1) + phosphatidylcholine (1-18:1, 2-18:1)  (mitochondrial membrane)
   Genes: TAZ1 [YPR140W]

12701. MLCL (1-16:1, 2-16:1, 4-18:1):PC (1-18:1, 2-18:1) acyltransferase, mitochondrial membrane
   monolysocardiolipin (1-16:1, 2-16:1, 4-18:1) + phosphatidylcholine (1-18:1, 2-18:1) -> 1-acylglycerophosphocholine (18:1) + cardiolipin (1-16:1, 2-16:1, 3-18:1, 4-18:1)  (mitochondrial membrane)
   Genes: TAZ1 [YPR140W]

12702. MLCL (1-16:1, 2-16:1, 4-18:1):PC (1-18:1, 2-18:1) acyltransferase, mitochondrial membrane
   1-acylglycerophosphocholine (18:1) + cardiolipin (1-16:1, 2-16:1, 3-18:1, 4-18:1) -> monolysocardiolipin (1-16:1, 2-16:1, 4-18:1) + phosphatidylcholine (1-18:1, 2-18:1)  (mitochondrial membrane)
   Genes: TAZ1 [YPR140W]

12703. MLCL (1-16:1, 2-16:1, 4-18:1):PC (1-16:1, 2-18:1) acyltransferase, mitochondrial membrane
   monolysocardiolipin (1-16:1, 2-16:1, 4-18:1) + phosphatidylcholine (1-16:1, 2-18:1) -> 1-acylglycerophosphocholine (16:1) + cardiolipin (1-16:1, 2-16:1, 3-18:1, 4-18:1)  (mitochondrial membrane)
   Genes: TAZ1 [YPR140W]

12704. MLCL (1-16:0, 2-16:1, 4-18:1):PC (1-16:1, 2-18:1) acyltransferase, mitochondrial membrane
   1-acylglycerophosphocholine (16:1) + cardiolipin (1-16:0, 2-16:1, 3-18:1, 4-18:1) -> monolysocardiolipin (1-16:0, 2-16:1, 4-18:1) + phosphatidylcholine (1-16:1, 2-18:1)  (mitochondrial membrane)
   Genes: TAZ1 [YPR140W]

12705. MLCL (1-18:0, 2-16:1, 4-18:1):PC (1-16:1, 2-18:1) acyltransferase, mitochondrial membrane
   monolysocardiolipin (1-18:0, 2-16:1, 4-18:1) + phosphatidylcholine (1-16:1, 2-18:1) -> 1-acylglycerophosphocholine (16:1) + cardiolipin (1-18:0, 2-16:1, 3-18:1, 4-18:1)  (mitochondrial membrane)
   Genes: TAZ1 [YPR140W]

12706. MLCL (1-16:1, 2-16:1, 4-18:1):PC (1-16:1, 2-18:1) acyltransferase, mitochondrial membrane
   1-acylglycerophosphocholine (16:1) + cardiolipin (1-16:1, 2-16:1, 3-18:1, 4-18:1) -> monolysocardiolipin (1-16:1, 2-16:1, 4-18:1) + phosphatidylcholine (1-16:1, 2-18:1)  (mitochondrial membrane)
   Genes: TAZ1 [YPR140W]

12707. MLCL (1-18:1, 2-16:1, 4-18:1):PC (1-16:1, 2-18:1) acyltransferase, mitochondrial membrane
   monolysocardiolipin (1-18:1, 2-16:1, 4-18:1) + phosphatidylcholine (1-16:1, 2-18:1) -> 1-acylglycerophosphocholine (16:1) + cardiolipin (1-18:1, 2-16:1, 3-18:1, 4-18:1)  (mitochondrial membrane)
   Genes: TAZ1 [YPR140W]

12708. MLCL (1-18:0, 2-16:1, 4-18:1):PC (1-16:1, 2-16:1) acyltransferase, mitochondrial membrane
   cardiolipin (1-18:0, 2-16:1, 3-16:1, 4-18:1) + 1-acylglycerophosphocholine (16:1) -> monolysocardiolipin (1-18:0, 2-16:1, 4-18:1) + phosphatidylcholine (1-16:1, 2-16:1)  (mitochondrial membrane)
   Genes: TAZ1 [YPR140W]

12709. MLCL (1-18:0, 2-16:1, 4-18:1):PC (1-16:0, 2-16:1) acyltransferase, mitochondrial membrane
   monolysocardiolipin (1-18:0, 2-16:1, 4-18:1) + phosphatidylcholine (1-16:0, 2-16:1) -> cardiolipin (1-18:0, 2-16:1, 3-16:1, 4-18:1) + 1-acylglycerophosphocholine (16:0)  (mitochondrial membrane)
   Genes: TAZ1 [YPR140W]

12710. CL (1-18:0, 2-16:1, 3-16:1, 4-18:1) phospholipase (1-position), mitochondrial membrane
   H2O + cardiolipin (1-18:0, 2-16:1, 3-16:1, 4-18:1) -> H+ + monolysocardiolipin (2-16:1, 3-16:1, 4-18:1) + stearate  (mitochondrial membrane)
   Genes: CLD1 [YGR110W]

12711. MLCL (1-18:0, 2-16:1, 4-18:1):PC (1-16:0, 2-16:1) acyltransferase, mitochondrial membrane
   cardiolipin (1-18:0, 2-16:1, 3-16:1, 4-18:1) + 1-acylglycerophosphocholine (16:0) -> monolysocardiolipin (1-18:0, 2-16:1, 4-18:1) + phosphatidylcholine (1-16:0, 2-16:1)  (mitochondrial membrane)
   Genes: TAZ1 [YPR140W]

12712. MLCL (1-18:0, 2-16:1, 4-18:1):PC (1-16:1, 2-16:1) acyltransferase, mitochondrial membrane
   monolysocardiolipin (1-18:0, 2-16:1, 4-18:1) + phosphatidylcholine (1-16:1, 2-16:1) -> cardiolipin (1-18:0, 2-16:1, 3-16:1, 4-18:1) + 1-acylglycerophosphocholine (16:1)  (mitochondrial membrane)
   Genes: TAZ1 [YPR140W]

12713. MLCL (1-18:0, 2-16:1, 4-18:1):PC (1-18:0, 2-16:1) acyltransferase, mitochondrial membrane
   cardiolipin (1-18:0, 2-16:1, 3-16:1, 4-18:1) + 1-acylglycerophosphocholine (18:0) -> monolysocardiolipin (1-18:0, 2-16:1, 4-18:1) + phosphatidylcholine (1-18:0, 2-16:1)  (mitochondrial membrane)
   Genes: TAZ1 [YPR140W]

12714. MLCL (1-18:0, 2-16:1, 4-18:1):PC (1-18:0, 2-16:1) acyltransferase, mitochondrial membrane
   monolysocardiolipin (1-18:0, 2-16:1, 4-18:1) + phosphatidylcholine (1-18:0, 2-16:1) -> cardiolipin (1-18:0, 2-16:1, 3-16:1, 4-18:1) + 1-acylglycerophosphocholine (18:0)  (mitochondrial membrane)
   Genes: TAZ1 [YPR140W]

12715. MLCL (1-18:0, 2-16:1, 4-18:1):PC (1-18:1, 2-16:1) acyltransferase, mitochondrial membrane
   cardiolipin (1-18:0, 2-16:1, 3-16:1, 4-18:1) + 1-acylglycerophosphocholine (18:1) -> monolysocardiolipin (1-18:0, 2-16:1, 4-18:1) + phosphatidylcholine (1-18:1, 2-16:1)  (mitochondrial membrane)
   Genes: TAZ1 [YPR140W]

12716. MLCL (1-18:0, 2-16:1, 4-18:1):PC (1-18:1, 2-16:1) acyltransferase, mitochondrial membrane
   monolysocardiolipin (1-18:0, 2-16:1, 4-18:1) + phosphatidylcholine (1-18:1, 2-16:1) -> cardiolipin (1-18:0, 2-16:1, 3-16:1, 4-18:1) + 1-acylglycerophosphocholine (18:1)  (mitochondrial membrane)
   Genes: TAZ1 [YPR140W]

12717. MLCL (1-18:0, 2-16:1, 4-18:1):PC (1-18:1, 2-18:1) acyltransferase, mitochondrial membrane
   1-acylglycerophosphocholine (18:1) + cardiolipin (1-18:0, 2-16:1, 3-18:1, 4-18:1) -> monolysocardiolipin (1-18:0, 2-16:1, 4-18:1) + phosphatidylcholine (1-18:1, 2-18:1)  (mitochondrial membrane)
   Genes: TAZ1 [YPR140W]

12718. MLCL (1-18:0, 2-16:1, 4-18:1):PC (1-16:0, 2-18:1) acyltransferase, mitochondrial membrane
   monolysocardiolipin (1-18:0, 2-16:1, 4-18:1) + phosphatidylcholine (1-16:0, 2-18:1) -> 1-acylglycerophosphocholine (16:0) + cardiolipin (1-18:0, 2-16:1, 3-18:1, 4-18:1)  (mitochondrial membrane)
   Genes: TAZ1 [YPR140W]

12719. MLCL (1-16:1, 2-16:1, 4-18:1):PC (1-16:0, 2-18:1) acyltransferase, mitochondrial membrane
   1-acylglycerophosphocholine (16:0) + cardiolipin (1-16:1, 2-16:1, 3-18:1, 4-18:1) -> monolysocardiolipin (1-16:1, 2-16:1, 4-18:1) + phosphatidylcholine (1-16:0, 2-18:1)  (mitochondrial membrane)
   Genes: TAZ1 [YPR140W]

12720. MLCL (1-16:0, 2-18:1, 4-16:1):PC (1-16:0, 2-18:1) acyltransferase, mitochondrial membrane
   monolysocardiolipin (1-16:0, 2-18:1, 4-16:1) + phosphatidylcholine (1-16:0, 2-18:1) -> cardiolipin (1-16:0, 2-18:1, 3-18:1, 4-16:1) + 1-acylglycerophosphocholine (16:0)  (mitochondrial membrane)
   Genes: TAZ1 [YPR140W]

12721. CL (1-16:0, 2-18:1, 3-18:1, 4-16:1) phospholipase (1-position), mitochondrial membrane
   H2O + cardiolipin (1-16:0, 2-18:1, 3-18:1, 4-16:1) -> H+ + palmitate + monolysocardiolipin (2-18:1, 3-18:1, 4-16:1)  (mitochondrial membrane)
   Genes: CLD1 [YGR110W]

12722. MLCL (1-16:0, 2-18:1, 4-16:1):PC (1-16:0, 2-18:1) acyltransferase, mitochondrial membrane
   cardiolipin (1-16:0, 2-18:1, 3-18:1, 4-16:1) + 1-acylglycerophosphocholine (16:0) -> monolysocardiolipin (1-16:0, 2-18:1, 4-16:1) + phosphatidylcholine (1-16:0, 2-18:1)  (mitochondrial membrane)
   Genes: TAZ1 [YPR140W]

12723. MLCL (1-16:0, 2-18:1, 4-16:1):PC (1-16:0, 2-16:1) acyltransferase, mitochondrial membrane
   monolysocardiolipin (1-16:0, 2-18:1, 4-16:1) + phosphatidylcholine (1-16:0, 2-16:1) -> cardiolipin (1-16:0, 2-18:1, 3-16:1, 4-16:1) + 1-acylglycerophosphocholine (16:0)  (mitochondrial membrane)
   Genes: TAZ1 [YPR140W]

12724. CL (1-16:0, 2-18:1, 3-16:1, 4-16:1) phospholipase (1-position), mitochondrial membrane
   H2O + cardiolipin (1-16:0, 2-18:1, 3-16:1, 4-16:1) -> H+ + palmitate + monolysocardiolipin (2-18:1, 3-16:1, 4-16:1)  (mitochondrial membrane)
   Genes: CLD1 [YGR110W]

12725. MLCL (1-16:0, 2-18:1, 4-16:1):PC (1-16:0, 2-16:1) acyltransferase, mitochondrial membrane
   cardiolipin (1-16:0, 2-18:1, 3-16:1, 4-16:1) + 1-acylglycerophosphocholine (16:0) -> monolysocardiolipin (1-16:0, 2-18:1, 4-16:1) + phosphatidylcholine (1-16:0, 2-16:1)  (mitochondrial membrane)
   Genes: TAZ1 [YPR140W]

12726. MLCL (1-16:0, 2-18:1, 4-16:1):PC (1-16:1, 2-16:1) acyltransferase, mitochondrial membrane
   monolysocardiolipin (1-16:0, 2-18:1, 4-16:1) + phosphatidylcholine (1-16:1, 2-16:1) -> cardiolipin (1-16:0, 2-18:1, 3-16:1, 4-16:1) + 1-acylglycerophosphocholine (16:1)  (mitochondrial membrane)
   Genes: TAZ1 [YPR140W]

12727. MLCL (1-16:0, 2-18:1, 4-16:1):PC (1-16:1, 2-16:1) acyltransferase, mitochondrial membrane
   cardiolipin (1-16:0, 2-18:1, 3-16:1, 4-16:1) + 1-acylglycerophosphocholine (16:1) -> monolysocardiolipin (1-16:0, 2-18:1, 4-16:1) + phosphatidylcholine (1-16:1, 2-16:1)  (mitochondrial membrane)
   Genes: TAZ1 [YPR140W]

12728. MLCL (1-16:0, 2-18:1, 4-16:1):PC (1-18:0, 2-16:1) acyltransferase, mitochondrial membrane
   monolysocardiolipin (1-16:0, 2-18:1, 4-16:1) + phosphatidylcholine (1-18:0, 2-16:1) -> cardiolipin (1-16:0, 2-18:1, 3-16:1, 4-16:1) + 1-acylglycerophosphocholine (18:0)  (mitochondrial membrane)
   Genes: TAZ1 [YPR140W]

12729. MLCL (1-16:0, 2-18:1, 4-16:1):PC (1-18:0, 2-16:1) acyltransferase, mitochondrial membrane
   cardiolipin (1-16:0, 2-18:1, 3-16:1, 4-16:1) + 1-acylglycerophosphocholine (18:0) -> monolysocardiolipin (1-16:0, 2-18:1, 4-16:1) + phosphatidylcholine (1-18:0, 2-16:1)  (mitochondrial membrane)
   Genes: TAZ1 [YPR140W]

12730. MLCL (1-16:0, 2-18:1, 4-16:1):PC (1-18:1, 2-16:1) acyltransferase, mitochondrial membrane
   monolysocardiolipin (1-16:0, 2-18:1, 4-16:1) + phosphatidylcholine (1-18:1, 2-16:1) -> cardiolipin (1-16:0, 2-18:1, 3-16:1, 4-16:1) + 1-acylglycerophosphocholine (18:1)  (mitochondrial membrane)
   Genes: TAZ1 [YPR140W]

12731. MLCL (1-16:0, 2-18:1, 4-16:1):PC (1-18:1, 2-16:1) acyltransferase, mitochondrial membrane
   cardiolipin (1-16:0, 2-18:1, 3-16:1, 4-16:1) + 1-acylglycerophosphocholine (18:1) -> monolysocardiolipin (1-16:0, 2-18:1, 4-16:1) + phosphatidylcholine (1-18:1, 2-16:1)  (mitochondrial membrane)
   Genes: TAZ1 [YPR140W]

12732. MLCL (1-16:0, 2-18:1, 4-16:1):PC (1-16:1, 2-18:1) acyltransferase, mitochondrial membrane
   monolysocardiolipin (1-16:0, 2-18:1, 4-16:1) + phosphatidylcholine (1-16:1, 2-18:1) -> cardiolipin (1-16:0, 2-18:1, 3-18:1, 4-16:1) + 1-acylglycerophosphocholine (16:1)  (mitochondrial membrane)
   Genes: TAZ1 [YPR140W]

12733. MLCL (1-16:0, 2-18:1, 4-16:1):PC (1-16:1, 2-18:1) acyltransferase, mitochondrial membrane
   cardiolipin (1-16:0, 2-18:1, 3-18:1, 4-16:1) + 1-acylglycerophosphocholine (16:1) -> monolysocardiolipin (1-16:0, 2-18:1, 4-16:1) + phosphatidylcholine (1-16:1, 2-18:1)  (mitochondrial membrane)
   Genes: TAZ1 [YPR140W]

12734. MLCL (1-16:0, 2-18:1, 4-16:1):PC (1-18:0, 2-18:1) acyltransferase, mitochondrial membrane
   monolysocardiolipin (1-16:0, 2-18:1, 4-16:1) + phosphatidylcholine (1-18:0, 2-18:1) -> cardiolipin (1-16:0, 2-18:1, 3-18:1, 4-16:1) + 1-acylglycerophosphocholine (18:0)  (mitochondrial membrane)
   Genes: TAZ1 [YPR140W]

12735. MLCL (1-16:0, 2-18:1, 4-16:1):PC (1-18:0, 2-18:1) acyltransferase, mitochondrial membrane
   cardiolipin (1-16:0, 2-18:1, 3-18:1, 4-16:1) + 1-acylglycerophosphocholine (18:0) -> monolysocardiolipin (1-16:0, 2-18:1, 4-16:1) + phosphatidylcholine (1-18:0, 2-18:1)  (mitochondrial membrane)
   Genes: TAZ1 [YPR140W]

12736. MLCL (1-16:0, 2-18:1, 4-16:1):PC (1-18:1, 2-18:1) acyltransferase, mitochondrial membrane
   monolysocardiolipin (1-16:0, 2-18:1, 4-16:1) + phosphatidylcholine (1-18:1, 2-18:1) -> cardiolipin (1-16:0, 2-18:1, 3-18:1, 4-16:1) + 1-acylglycerophosphocholine (18:1)  (mitochondrial membrane)
   Genes: TAZ1 [YPR140W]

12737. MLCL (1-16:0, 2-18:1, 4-16:1):PC (1-18:1, 2-18:1) acyltransferase, mitochondrial membrane
   cardiolipin (1-16:0, 2-18:1, 3-18:1, 4-16:1) + 1-acylglycerophosphocholine (18:1) -> monolysocardiolipin (1-16:0, 2-18:1, 4-16:1) + phosphatidylcholine (1-18:1, 2-18:1)  (mitochondrial membrane)
   Genes: TAZ1 [YPR140W]

12738. MLCL (1-18:0, 2-16:1, 4-18:1):PC (1-18:1, 2-18:1) acyltransferase, mitochondrial membrane
   monolysocardiolipin (1-18:0, 2-16:1, 4-18:1) + phosphatidylcholine (1-18:1, 2-18:1) -> 1-acylglycerophosphocholine (18:1) + cardiolipin (1-18:0, 2-16:1, 3-18:1, 4-18:1)  (mitochondrial membrane)
   Genes: TAZ1 [YPR140W]

12739. MLCL (1-18:1, 2-16:1, 4-18:1):PC (1-18:1, 2-18:1) acyltransferase, mitochondrial membrane
   1-acylglycerophosphocholine (18:1) + cardiolipin (1-18:1, 2-16:1, 3-18:1, 4-18:1) -> monolysocardiolipin (1-18:1, 2-16:1, 4-18:1) + phosphatidylcholine (1-18:1, 2-18:1)  (mitochondrial membrane)
   Genes: TAZ1 [YPR140W]

12740. MLCL (1-18:1, 2-16:1, 4-18:1):PC (1-18:0, 2-18:1) acyltransferase, mitochondrial membrane
   monolysocardiolipin (1-18:1, 2-16:1, 4-18:1) + phosphatidylcholine (1-18:0, 2-18:1) -> 1-acylglycerophosphocholine (18:0) + cardiolipin (1-18:1, 2-16:1, 3-18:1, 4-18:1)  (mitochondrial membrane)
   Genes: TAZ1 [YPR140W]

12741. MLCL (1-16:0, 2-16:1, 4-18:1):PC (1-18:0, 2-18:1) acyltransferase, mitochondrial membrane
   1-acylglycerophosphocholine (18:0) + cardiolipin (1-16:0, 2-16:1, 3-18:1, 4-18:1) -> monolysocardiolipin (1-16:0, 2-16:1, 4-18:1) + phosphatidylcholine (1-18:0, 2-18:1)  (mitochondrial membrane)
   Genes: TAZ1 [YPR140W]

12742. MLCL (1-18:0, 2-16:1, 4-18:1):PC (1-18:0, 2-18:1) acyltransferase, mitochondrial membrane
   monolysocardiolipin (1-18:0, 2-16:1, 4-18:1) + phosphatidylcholine (1-18:0, 2-18:1) -> 1-acylglycerophosphocholine (18:0) + cardiolipin (1-18:0, 2-16:1, 3-18:1, 4-18:1)  (mitochondrial membrane)
   Genes: TAZ1 [YPR140W]

12743. MLCL (1-16:1, 2-16:1, 4-18:1):PC (1-18:0, 2-18:1) acyltransferase, mitochondrial membrane
   1-acylglycerophosphocholine (18:0) + cardiolipin (1-16:1, 2-16:1, 3-18:1, 4-18:1) -> monolysocardiolipin (1-16:1, 2-16:1, 4-18:1) + phosphatidylcholine (1-18:0, 2-18:1)  (mitochondrial membrane)
   Genes: TAZ1 [YPR140W]

12744. MLCL (1-16:0, 2-18:1, 4-18:1):PC (1-18:0, 2-18:1) acyltransferase, mitochondrial membrane
   monolysocardiolipin (1-16:0, 2-18:1, 4-18:1) + phosphatidylcholine (1-18:0, 2-18:1) -> 1-acylglycerophosphocholine (18:0) + cardiolipin (1-16:0, 2-18:1, 3-18:1, 4-18:1)  (mitochondrial membrane)
   Genes: TAZ1 [YPR140W]

12745. MLCL (1-18:0, 2-16:1, 4-18:1):PC (1-18:0, 2-18:1) acyltransferase, mitochondrial membrane
   1-acylglycerophosphocholine (18:0) + cardiolipin (1-18:0, 2-16:1, 3-18:1, 4-18:1) -> monolysocardiolipin (1-18:0, 2-16:1, 4-18:1) + phosphatidylcholine (1-18:0, 2-18:1)  (mitochondrial membrane)
   Genes: TAZ1 [YPR140W]

12746. MLCL (1-16:1, 2-18:1, 4-18:1):PC (1-18:0, 2-18:1) acyltransferase, mitochondrial membrane
   monolysocardiolipin (1-16:1, 2-18:1, 4-18:1) + phosphatidylcholine (1-18:0, 2-18:1) -> 1-acylglycerophosphocholine (18:0) + cardiolipin (1-16:1, 2-18:1, 3-18:1, 4-18:1)  (mitochondrial membrane)
   Genes: TAZ1 [YPR140W]

12747. MLCL (1-18:1, 2-16:1, 4-18:1):PC (1-18:0, 2-18:1) acyltransferase, mitochondrial membrane
   1-acylglycerophosphocholine (18:0) + cardiolipin (1-18:1, 2-16:1, 3-18:1, 4-18:1) -> monolysocardiolipin (1-18:1, 2-16:1, 4-18:1) + phosphatidylcholine (1-18:0, 2-18:1)  (mitochondrial membrane)
   Genes: TAZ1 [YPR140W]

12748. MLCL (1-18:1, 2-16:1, 4-18:1):PC (1-18:1, 2-18:1) acyltransferase, mitochondrial membrane
   monolysocardiolipin (1-18:1, 2-16:1, 4-18:1) + phosphatidylcholine (1-18:1, 2-18:1) -> 1-acylglycerophosphocholine (18:1) + cardiolipin (1-18:1, 2-16:1, 3-18:1, 4-18:1)  (mitochondrial membrane)
   Genes: TAZ1 [YPR140W]

12749. MLCL (1-16:0, 2-18:1, 4-18:1):PC (1-18:1, 2-16:1) acyltransferase, mitochondrial membrane
   cardiolipin (1-16:0, 2-18:1, 3-16:1, 4-18:1) + 1-acylglycerophosphocholine (18:1) -> monolysocardiolipin (1-16:0, 2-18:1, 4-18:1) + phosphatidylcholine (1-18:1, 2-16:1)  (mitochondrial membrane)
   Genes: TAZ1 [YPR140W]

12750. MLCL (1-16:0, 2-18:1, 4-18:1):PC (1-16:0, 2-16:1) acyltransferase, mitochondrial membrane
   monolysocardiolipin (1-16:0, 2-18:1, 4-18:1) + phosphatidylcholine (1-16:0, 2-16:1) -> cardiolipin (1-16:0, 2-18:1, 3-16:1, 4-18:1) + 1-acylglycerophosphocholine (16:0)  (mitochondrial membrane)
   Genes: TAZ1 [YPR140W]

12751. CL (1-16:0, 2-18:1, 3-16:1, 4-18:1) phospholipase (1-position), mitochondrial membrane
   H2O + cardiolipin (1-16:0, 2-18:1, 3-16:1, 4-18:1) -> H+ + palmitate + monolysocardiolipin (2-18:1, 3-16:1, 4-18:1)  (mitochondrial membrane)
   Genes: CLD1 [YGR110W]

12752. MLCL (1-16:0, 2-18:1, 4-18:1):PC (1-16:0, 2-16:1) acyltransferase, mitochondrial membrane
   cardiolipin (1-16:0, 2-18:1, 3-16:1, 4-18:1) + 1-acylglycerophosphocholine (16:0) -> monolysocardiolipin (1-16:0, 2-18:1, 4-18:1) + phosphatidylcholine (1-16:0, 2-16:1)  (mitochondrial membrane)
   Genes: TAZ1 [YPR140W]

12753. MLCL (1-16:0, 2-18:1, 4-18:1):PC (1-16:1, 2-16:1) acyltransferase, mitochondrial membrane
   monolysocardiolipin (1-16:0, 2-18:1, 4-18:1) + phosphatidylcholine (1-16:1, 2-16:1) -> cardiolipin (1-16:0, 2-18:1, 3-16:1, 4-18:1) + 1-acylglycerophosphocholine (16:1)  (mitochondrial membrane)
   Genes: TAZ1 [YPR140W]

12754. MLCL (1-16:0, 2-18:1, 4-18:1):PC (1-16:1, 2-16:1) acyltransferase, mitochondrial membrane
   cardiolipin (1-16:0, 2-18:1, 3-16:1, 4-18:1) + 1-acylglycerophosphocholine (16:1) -> monolysocardiolipin (1-16:0, 2-18:1, 4-18:1) + phosphatidylcholine (1-16:1, 2-16:1)  (mitochondrial membrane)
   Genes: TAZ1 [YPR140W]

12755. MLCL (1-16:0, 2-18:1, 4-18:1):PC (1-18:0, 2-16:1) acyltransferase, mitochondrial membrane
   monolysocardiolipin (1-16:0, 2-18:1, 4-18:1) + phosphatidylcholine (1-18:0, 2-16:1) -> cardiolipin (1-16:0, 2-18:1, 3-16:1, 4-18:1) + 1-acylglycerophosphocholine (18:0)  (mitochondrial membrane)
   Genes: TAZ1 [YPR140W]

12756. MLCL (1-16:0, 2-18:1, 4-18:1):PC (1-18:0, 2-16:1) acyltransferase, mitochondrial membrane
   cardiolipin (1-16:0, 2-18:1, 3-16:1, 4-18:1) + 1-acylglycerophosphocholine (18:0) -> monolysocardiolipin (1-16:0, 2-18:1, 4-18:1) + phosphatidylcholine (1-18:0, 2-16:1)  (mitochondrial membrane)
   Genes: TAZ1 [YPR140W]

12757. MLCL (1-16:0, 2-18:1, 4-18:1):PC (1-18:1, 2-16:1) acyltransferase, mitochondrial membrane
   monolysocardiolipin (1-16:0, 2-18:1, 4-18:1) + phosphatidylcholine (1-18:1, 2-16:1) -> cardiolipin (1-16:0, 2-18:1, 3-16:1, 4-18:1) + 1-acylglycerophosphocholine (18:1)  (mitochondrial membrane)
   Genes: TAZ1 [YPR140W]

12758. MLCL (1-16:0, 2-18:1, 4-18:1):PC (1-18:1, 2-18:1) acyltransferase, mitochondrial membrane
   1-acylglycerophosphocholine (18:1) + cardiolipin (1-16:0, 2-18:1, 3-18:1, 4-18:1) -> monolysocardiolipin (1-16:0, 2-18:1, 4-18:1) + phosphatidylcholine (1-18:1, 2-18:1)  (mitochondrial membrane)
   Genes: TAZ1 [YPR140W]

12759. MLCL (1-16:0, 2-18:1, 4-18:1):PC (1-16:0, 2-18:1) acyltransferase, mitochondrial membrane
   monolysocardiolipin (1-16:0, 2-18:1, 4-18:1) + phosphatidylcholine (1-16:0, 2-18:1) -> 1-acylglycerophosphocholine (16:0) + cardiolipin (1-16:0, 2-18:1, 3-18:1, 4-18:1)  (mitochondrial membrane)
   Genes: TAZ1 [YPR140W]

12760. MLCL (1-18:0, 2-16:1, 4-18:1):PC (1-16:0, 2-18:1) acyltransferase, mitochondrial membrane
   1-acylglycerophosphocholine (16:0) + cardiolipin (1-18:0, 2-16:1, 3-18:1, 4-18:1) -> monolysocardiolipin (1-18:0, 2-16:1, 4-18:1) + phosphatidylcholine (1-16:0, 2-18:1)  (mitochondrial membrane)
   Genes: TAZ1 [YPR140W]

12761. MLCL (1-18:1, 2-16:1, 4-18:1):PC (1-16:0, 2-18:1) acyltransferase, mitochondrial membrane
   1-acylglycerophosphocholine (16:0) + cardiolipin (1-18:1, 2-16:1, 3-18:1, 4-18:1) -> monolysocardiolipin (1-18:1, 2-16:1, 4-18:1) + phosphatidylcholine (1-16:0, 2-18:1)  (mitochondrial membrane)
   Genes: TAZ1 [YPR140W]

12762. MLCL (1-16:0, 2-18:1, 4-18:1):PC (1-16:0, 2-18:1) acyltransferase, mitochondrial membrane
   1-acylglycerophosphocholine (16:0) + cardiolipin (1-16:0, 2-18:1, 3-18:1, 4-18:1) -> monolysocardiolipin (1-16:0, 2-18:1, 4-18:1) + phosphatidylcholine (1-16:0, 2-18:1)  (mitochondrial membrane)
   Genes: TAZ1 [YPR140W]